Vancomycin resistance - Chlamydia trachomatis F/11-96
KEGG pathway ctch01502
Organism: Chlamydia trachomatis F/11-96 (Prokaryotes > Bacteria > Chlamydiota > Chlamydia)
Projected from a reference pathway through KEGG orthologs, so not all of it need apply to this organism.
Class: Human Diseases > Drug resistance: antimicrobial

## Genes
* O173_04260: D-alanyl-alanine synthetase [K01921; EC 6.3.2.4]
* O173_04230: muramoyl-DAP ligase [K01929; EC 6.3.2.10]
* O173_04235: phospho-N-acetylmuramoyl-pentapeptide-transferase [K01000; EC 2.7.8.13]
* O173_04255: UDP-diphospho-muramoylpentapeptide beta-N-acetylglucosaminyltransferase [K02563; EC 2.4.1.227]
